Pentose phosphate pathway in Fructilactobacillus florum
Subsystem of Lactobacillus florum 2F (Tjmoutinho/Lactobacillus), a genome-scale metabolic model of Fructilactobacillus florum. It holds 12 reactions and 12 genes.
The model file names no subsystems; reactions are grouped by the subsystem or pathway that their identifiers have in BiGG, VMH, KEGG or MetaCyc, so a group may be only a fragment of its pathway.

1. beta-D-Glucose:NAD+ 1-oxoreductase (rxn01108_c), EC 1.1.1.118, 1.1.1.47
   NAD + beta-D-Glucose <-> NADH + H+ + Gluconolactone  (cytosol)
   Genes: 1221537_._3_._peg_._756 or 1221537_._3_._peg_._756

2. beta-D-Glucose:NADP+ 1-oxoreductase (rxn01109_c), EC 1.1.1.119, 1.1.1.47
   NADP + beta-D-Glucose <-> NADPH + H+ + Gluconolactone  (cytosol)
   Genes: 1221537_._3_._peg_._756 or 1221537_._3_._peg_._756

3. ATP:D-ribose 5-phosphotransferase (rxn00772_c), EC 2.7.1.15
   ATP + D-Ribose <-> ADP + H+ + ribose-5-phosphate  (cytosol)
   Genes: 1221537_._3_._peg_._11

4. ATP:D-ribose-5-phosphate diphosphotransferase (rxn00770_c), EC 2.7.6.1
   ATP + ribose-5-phosphate <-> AMP + H+ + PRPP  (cytosol)
   Genes: 1221537_._3_._peg_._1128 or 1221537_._3_._peg_._942

5. ATP:2-dehydro-3-deoxy-D-gluconate 6-phosphotransferase (rxn01123_c), EC 2.7.1.178, 2.7.1.45
   ATP + 2-keto-3-deoxygluconate <-> ADP + H+ + 2-Keto-3-deoxy-6-phosphogluconate  (cytosol)
   Genes: 1221537_._3_._peg_._366 or 1221537_._3_._peg_._821

6. Deoxyribokinase (rxn01987_c), EC 2.7.1.15
   ADP + H+ + deoxyribose-5-phosphate <-> ATP + Thyminose  (cytosol)
   Genes: 1221537_._3_._peg_._11

7. ATP:D-Gluconate 6-phosphotransferase (rxn01275_c), EC 2.7.1.12
   ATP + GLCN <-> ADP + H+ + 6-Phospho-D-gluconate  (cytosol)
   Genes: 1221537_._3_._peg_._1146 or 1221537_._3_._peg_._1146

8. 6-Phospho-D-gluconate:NADP+ 2-oxidoreductase (decarboxylating) (rxn01115_c), EC 1.1.1.351, 1.1.1.44
   NADP + 6-Phospho-D-gluconate -> NADPH + CO2 + D-Ribulose5-phosphate  (cytosol)
   Genes: 1221537_._3_._peg_._737

9. D-Ribulose-5-phosphate 3-epimerase (rxn01116_c), EC 5.1.3.1
   D-Ribulose5-phosphate <-> D-Xylulose5-phosphate  (cytosol)
   Genes: 1221537_._3_._peg_._580

10. D-Xylulose 5-phosphate D-glyceraldehyde-3-phosphate-lyase (adding phosphate; acetyl-phosphate-forming) (rxn01187_c), EC 4.1.2.22, 4.1.2.9
   Phosphate + D-Xylulose5-phosphate -> H2O + Glyceraldehyde3-phosphate + Acetylphosphate  (cytosol)
   Genes: 1221537_._3_._peg_._103

11. beta-D-Glucose-6-phosphate:NADP+ 1-oxoreductase (rxn01975_c), EC 1.1.1.49
   NADP + beta-D-Glucose 6-phosphate <-> NADPH + H+ + 6-phospho-D-glucono-1-5-lactone  (cytosol)
   Genes: 1221537_._3_._peg_._738

12. 6-Phospho-D-glucono-1,5-lactone lactonohydrolase (rxn01476_c), EC 3.1.1.31
   H2O + 6-phospho-D-glucono-1-5-lactone -> H+ + 6-Phospho-D-gluconate  (cytosol)
   Genes: 1221537_._3_._peg_._692

Genes: 1221537_._3_._peg_._756, 1221537_._3_._peg_._11, 1221537_._3_._peg_._366, 1221537_._3_._peg_._821, 1221537_._3_._peg_._580, 1221537_._3_._peg_._692, 1221537_._3_._peg_._1128, 1221537_._3_._peg_._942, 1221537_._3_._peg_._737, 1221537_._3_._peg_._103, 1221537_._3_._peg_._1146, 1221537_._3_._peg_._738